Purine catabolism in Streptococcus sanguinis SK115
Subsystem of AGORA2 Streptococcus sanguinis SK115, a genome-scale metabolic model of Streptococcus sanguinis SK115, version 2.01. It holds 13 reactions and 16 genes.

1. 5aizc decarboxylase (5AIZCDC), EC 4.1.1.21
   5-amino-1-(5-phospho-D-ribosyl)imidazole-4-carboxylate + H+ → 5-amino-1-(5-phospho-D-ribosyl)imidazole + CO2  (cytosol)
   Genes: (HMPREF9382_RS02355 and HMPREF9382_RS02360) or HMPREF9382_RS02355 or HMPREF9382_RS02360

2. 5-Hydroxyisourate amidohydrolase (5HISAH)
   5-Hydroxyisourate + H2O ⇌ 5-Hydroxy-2-oxo-4-ureido-2,5-dihydro-1H-imidazole-5-carboxylate + H+  (cytosol)
   Genes: HMPREF9382_RS08135 or WP_002906495.1

3. Allantoate amidinohydrolase (ALLTAH), EC 3.5.3.4
   allantoate + H2O ⇌ (-)-Ureidoglycolate + Urea  (cytosol)
   Genes: WP_002907229.1

4. 5-Nucleotidase (IMP) (NTD11), EC 3.1.3.5, 3.1.3.99
   H2O + IMP → Inosine + phosphate  (cytosol)
   Genes: HMPREF9382_RS08130

5. Purine-Nucleoside Phosphorylase (Inosine) (PUNP5), EC 2.4.2.1, 2.4.2.15
   Inosine + phosphate ⇌ Hypoxanthine + alpha-D-Ribose 1-phosphate  (cytosol)
   Genes: (HMPREF9382_RS08210 or HMPREF9382_RS08205) or (WP_002906476.1 or WP_002906475.1)

6. Purine-Nucleoside Phosphorylase (Deoxyinosine) (PUNP6), EC 2.4.2.1, 2.4.2.4
   Deoxyinosine + phosphate ⇌ 2-Deoxy-D-ribose 1-phosphate + Hypoxanthine  (cytosol)
   Genes: (HMPREF9382_RS08210 or HMPREF9382_RS08205) or (WP_002906476.1 or WP_002906475.1)

7. Purine-Nucleoside Phosphorylase (Deoxyadenosine) (PUNP2), EC 2.4.2.1
   2-deoxyadenosine + phosphate ⇌ 2-Deoxy-D-ribose 1-phosphate + Adenine  (cytosol)
   Genes: (HMPREF9382_RS08210 or HMPREF9382_RS08205) or (WP_002906475.1 or WP_002906476.1)

8. Purine-Nucleoside Phosphorylase (Deoxyguanosine) (PUNP4), EC 2.4.2.1, 2.4.2.4
   Deoxyguanosine + phosphate ⇌ 2-Deoxy-D-ribose 1-phosphate + Guanine  (cytosol)
   Genes: (HMPREF9382_RS08210 or HMPREF9382_RS08205) or (WP_002906475.1 or WP_002906476.1)

9. Purine-Nucleoside Phosphorylase (Guanosine) (PUNP3), EC 2.4.2.1, 2.4.2.15
   Guanosine + phosphate ⇌ Guanine + alpha-D-Ribose 1-phosphate  (cytosol)
   Genes: (HMPREF9382_RS08210 or HMPREF9382_RS08205) or (WP_002906475.1 or WP_002906476.1)

10. Purine nucleoside:orthophosphate ribosyltransferase (PNSDOPRT)
   Nebularine + phosphate ⇌ Purine + alpha-D-Ribose 1-phosphate  (cytosol)
   Genes: WP_002906475.1 or WP_002906476.1

11. Urate-3-ribonucleoside:orthophosphate D-ribosyltransferase (URNRT)
   phosphate + Urate-3-ribonucleoside ⇌ alpha-D-Ribose 1-phosphate + Urate  (cytosol)
   Genes: HMPREF9382_RS07245 or WP_032915940.1

12. xanthine phosphoribosyltransferase (XPPT), EC 2.4.2.22, 2.4.2.8
   5-Phospho-alpha-D-ribose 1-diphosphate + Xanthine → Diphosphate + Xanthosine 5-phosphate  (cytosol)
   Genes: 888810.3.676.peg

13. Xanthine phosphoribosyltransferase, reversible (XPPTr), EC 2.4.2.22, 2.4.2.8
   Diphosphate + Xanthosine 5-phosphate ⇌ 5-Phospho-alpha-D-ribose 1-diphosphate + Xanthine  (cytosol)
   Genes: HMPREF9382_RS02525 or (WP_032915927.1 or HMPREF9382_RS07705)